Amino Sugar and Nucleotide Sugar Metabolism III (SMP0426629)

Organism: Bacillus subtilis subsp. spizizenii str. W23
Category: Metabolite Pathway / Metabolic
Propagated by homology from SMP0000914

Description
The synthesis of amino sugars and nucleotide sugars starts with the phosphorylation of N-Acetylmuramic acid (MurNac) through its transport from the periplasmic space to the cytoplasm. Once in the cytoplasm, MurNac and water undergo a reversible reaction catalyzed by N-acetylmuramic acid 6-phosphate etherase, producing a D-lactic acid and N-Acetyl-D-Glucosamine 6-phosphate. This latter compound can also be introduced into the cytoplasm through a phosphorylating PTS permase in the inner membrane that allows for the transport of N-Acetyl-D-glucosamine from the periplasmic space. N-Acetyl-D-Glucosamine 6-phosphate can also be obtained from chitin dependent reactions. Chitin is hydrated through a bifunctional chitinase to produce chitobiose. This in turn gets hydrated by a beta-hexosaminidase to produce N-acetyl-D-glucosamine. The latter undergoes an atp dependent phosphorylation leading to the production of N-Acetyl-D-Glucosamine 6-phosphate. N-Acetyl-D-Glucosamine 6-phosphate is then be deacetylated in order to produce Glucosamine 6-phosphate through a N-acetylglucosamine-6-phosphate deacetylase. This compound can either be isomerized or deaminated into Beta-D-fructofuranose 6-phosphate through a glucosamine-fructose-6-phosphate aminotransferase and a glucosamine-6-phosphate deaminase respectively. Glucosamine 6-phosphate undergoes a reversible reaction to glucosamine 1 phosphate through a phosphoglucosamine mutase. This compound is then acetylated through a bifunctional protein glmU to produce a N-Acetyl glucosamine 1-phosphate. N-Acetyl glucosamine 1-phosphate enters the nucleotide sugar synthesis by reacting with UTP and hydrogen ion through a bifunctional protein glmU releasing pyrophosphate and a Uridine diphosphate-N-acetylglucosamine.This compound can either be isomerized into a UDP-N-acetyl-D-mannosamine or undergo a reaction with phosphoenolpyruvic acid through UDP-N-acetylglucosamine 1-carboxyvinyltransferase releasing a phosphate and a UDP-N-Acetyl-alpha-D-glucosamine-enolpyruvate. UDP-N-acetyl-D-mannosamine undergoes a NAD dependent dehydrogenation through a UDP-N-acetyl-D-mannosamine dehydrogenase, releasing NADH, a hydrogen ion and a UDP-N-Acetyl-alpha-D-mannosaminuronate, This compound is then used in the production of enterobacterial common antigens. UDP-N-Acetyl-alpha-D-glucosamine-enolpyruvate is reduced through a NADPH dependent UDP-N-acetylenolpyruvoylglucosamine reductase, releasing a NADP and a UDP-N-acetyl-alpha-D-muramate. This compound is involved in the D-glutamine and D-glutamate metabolism.